Pyrimidine metabolism in Saccharomyces cerevisiae
Subsystem of Lahtvee2016 - Automatically generated model for S. cerevisiae - temp38_3 (BioModels MODEL1511100030), a genome-scale metabolic model of Saccharomyces cerevisiae. It holds 23 reactions.

reaction | equation | compartment | EC | gene rule | PMID
Cytidine deaminase | cytidine + H2O => uridine + NH3 | cytosol | 3.5.4.5 | - | -
Cytidine deaminase | deoxycytidine + H2O => deoxyuridine + NH3 | cytosol | 3.5.4.5 | - | -
Purine nucleoside phosphorylase | deoxyuridine + phosphate <=> uracil + 2-deoxyribose 1-phosphate | cytosol | 2.4.2.1 | - | -
Purine nucleoside phosphorylase | thymidine + phosphate <=> 2-deoxyribose 1-phosphate + thymine | cytosol | 2.4.2.1 | - | -
Uracil phosphoribosyltransferase | uracil + 5-phospho-alpha-D-ribose 1-diphosphate => UMP + diphosphate | cytosol | 2.4.2.9 | - | -
Uridylate kinase | ATP + UMP <=> ADP + UDP | cytosol | 2.7.4.- | - | -
Thymidine (deoxyuridine) kinase | ATP + deoxyuridine => ADP + dUMP | cytosol | 2.7.1.21 | - | -
Thymidylate synthase | 5,10-methylenetetrahydrofolate + dUMP => dTMP + dihydrofolate | cytosol | 2.1.1.45 | - | -
Thymidylate kinase | dTMP + ATP <=> ADP + dTDP | cytosol | 2.7.4.9 | - | -
Deoxyuridine 5'-triphosphate nucleotidohydrolase | dUTP + H2O => dUMP + diphosphate | cytosol | 3.6.1.23 | - | -
Cytosine deaminase | cytosine + H2O => uracil + NH3 | cytosol | 3.5.4.1 | - | -
Thioredoxin reductase 1 | NADPH + oxidized thioredoxin => NADP(+) + reduced thioredoxin | cytosol | 1.8.1.9 | - | -
Thymidine (deoxyuridine) kinase | thymidine + ATP => dTMP + ADP | cytosol | 2.7.1.21 | - | -
Cytidylate kinase | ATP + dCMP <=> ADP + dCDP | cytosol | 2.7.4.14 | - | -
Cytidylate kinase | ATP + CMP <=> ADP + CDP | cytosol | 2.7.4.14 | - | -
CTP synthase 1 | ATP + L-glutamine + UTP + H2O => ADP + L-glutamate + CTP + phosphate | cytosol | 6.3.4.2 | - | -
Aspartate carbamoyltransferase | L-aspartate + carbamoyl phosphate => N-carbamoyl-L-aspartate + phosphate | cytosol | 2.1.3.2 | - | -
Dihydroorotase | N-carbamoyl-L-aspartate <=> (S)-dihydroorotate + H2O | cytosol | 3.5.2.3 | - | -
Dihydroorotate dehydrogenase | (S)-dihydroorotate + O2 <=> orotate + hydrogen peroxide | cytosol | 1.3.3.1 | - | -
Orotate phosphoribosyltransferase 2 | 5-phospho-alpha-D-ribose 1-diphosphate + orotate <=> orotidine 5'-phosphate + diphosphate | cytosol | 2.4.2.10 | - | -
Orotidine 5'-phosphate decarboxylase | orotidine 5'-phosphate => UMP + CO2 | cytosol | 4.1.1.23 | - | -
Dihydroorotate dehydrogenase | ubiquinone-9 [mitochondria] + (S)-dihydroorotate [cytosol] <=> orotate [cytosol] + ubiquinol-9 [mitochondria] | several | 1.3.3.1 | - | -
CTP synthase 1 | ATP + UTP + NH3 => ADP + CTP + phosphate | cytosol | 6.3.4.2 | - | -